One subsystem of 46867.0 (lanl/friendlyNets), a genome-scale metabolic model of Clostridium chauvoei: 5 reactions and 4 genes.
The model file names no subsystems; reactions are grouped by the subsystem or pathway that their identifiers have in BiGG, VMH, KEGG or MetaCyc, so a group may be only a fragment of its pathway.

1. (3R)-3-Hydroxybutanoyl-CoA hydro-lyase, EC 4.2.1.55
   (R)-3-Hydroxybutanoyl-CoA <=> Crotonyl-CoA + H2O  (cytosol)
   Genes: BTM20_RS12690 [WP_021874525.1]

2. hydrogen-peroxide:hydrogen-peroxide oxidoreductase, EC 1.11.1.21, 1.11.1.6
   2 H2O + O2 => 2 H2O2  (cytosol)
   Genes: BTM20_RS08770 [WP_021875955.1]

3. Glycolate:oxygen 2-oxidoreductase, EC 1.1.3.15
   Glycolate + O2 => H2O2 + Glyoxalate  (cytosol)
   Genes: BTM20_RS02530 [WP_021874717.1]

4. 4-hydroxy-2-oxoglutarate glyoxylate-lyase (pyruvate-forming), EC 4.1.3.16, 4.1.3.42
   4-Hydroxy-2-oxoglutarate <=> Pyruvate + Glyoxalate  (cytosol)
   Genes: BTM20_RS11285 [WP_079481586.1] and BTM20_RS11285 [WP_079481586.1]

5. isocitrate glyoxylate-lyase (succinate-forming), EC 4.1.3.1
   Succinate + Glyoxalate => Isocitrate  (cytosol)

Genes: BTM20_RS12690, BTM20_RS08770, BTM20_RS02530, BTM20_RS11285

Subsystem: Glyoxylate and dicarboxylate metabolism